Arginine and proline metabolism in Homo sapiens
Subsystem of MOLT_4_Zielinski_2017_core (PhysiCelldFBA/dfba_sbml_models), a genome-scale metabolic model of Homo sapiens. It holds 4 reactions and 4 genes.
The model file names no subsystems; reactions are grouped by the subsystem or pathway that their identifiers have in BiGG, VMH, KEGG or MetaCyc, so a group may be only a fragment of its pathway.

reaction | equation | compartment | EC | gene rule | PMID
argininosuccinate synthase | L-Aspartate + ATP + L-Citrulline → AMP + N(omega)-(L-Arginino)succinate + H+ + Diphosphate | cytosol | 6.3.4.5 | ASS1 or ASS1 | -
argininosuccinate lyase | N(omega)-(L-Arginino)succinate ⇌ L-Arginine + Fumarate | cytosol | 4.3.2.1 | ASL | -
carbamoyl-phosphate synthase (glutamine-hydrolysing) | 2 ATP + L-Glutamine + H2O + Bicarbonate → 2 ADP + Carbamoyl phosphate + L-Glutamate + 2 H+ + Phosphate | cytosol | 6.3.5.5 | CAD | -
pyrroline-5-carboxylate reductase (m) | 1-Pyrroline-5-carboxylate + 2 H+ + NADPH ⇌ NADP+ + L-Proline | mitochondrion | 1.5.1.2 | PYCR1 or PYCR1 | -